Iron uptake and metabolism in an organism or community that the file does not name
Subsystem of CP045359 (sDiegoMart/coralme), a genome-scale metabolic model of an organism or community that the file does not name. It holds 8 reactions and 9 genes.
The model file names no subsystems; reactions are grouped by the subsystem or pathway that their identifiers have in BiGG, VMH, KEGG or MetaCyc, so a group may be only a fragment of its pathway.

1. Flavodoxin reductase (NADPH), EC 1.18.1.2
   Nicotinamide adenine dinucleotide phosphate - reduced + 2 Flavodoxin semi oxidized -> H+ + Nicotinamide adenine dinucleotide phosphate + 2 Flavodoxin reduced  (cytosol)
   Genes: G_PA14_20140 [FIU98_06480] and G_PA14_19660 [FIU98_13335]

2. L ornithine 5 monooxygenase, EC 1.13.12.-
   O2 + Nicotinamide adenine dinucleotide - reduced + Ornithine -> H2O + Nicotinamide adenine dinucleotide + N5 hydroxyL ornithine  (cytosol)
   Genes: G_PA14_33810 [FIU98_15495]

3. Ferredoxin oxidoreductase, EC 1.18.1.2
   H+ + Nicotinamide adenine dinucleotide phosphate + 2 Ferredoxin oxided form 2Fe 2S <-> Nicotinamide adenine dinucleotide phosphate - reduced + 2 Ferredoxin oxided form 2Fe 2S  (cytosol)
   Genes: G_PA14_14800 [FIU98_18280] and G_PA14_61060 [FIU98_03840]

4. Ferredoxin oxidoreductase, EC 1.18.1.2
   H+ + Nicotinamide adenine dinucleotide + 2 Ferredoxin oxided form 2Fe 2S <-> Nicotinamide adenine dinucleotide - reduced + 2 Ferredoxin oxided form 2Fe 2S  (cytosol)
   Genes: G_PA14_14800 [FIU98_18280] and G_PA14_61060 [FIU98_03840]

5. Iron transport from ferric dicitrate via ABC system  periplasm, EC 3.6.3.34
   ATP [cytosol] + H2O [cytosol] + Fe(III)dicitrate [periplasm] -> ADP [cytosol] + Phosphate [cytosol] + H+ [cytosol] + Fe(III)dicitrate [cytosol]
   Genes: G_PA14_26360 [FIU98_24365] and G_PA14_26400 [FIU98_24375] and G_PA14_26390 [FIU98_24370]

6. Ferric dicitrate chelation
   2 Citrate + Fe3+ <-> Fe(III)dicitrate  (cytosol)
   Genes: G_PA_s0001 [PA_s0001]

7. Ferric dicitrate reductase  frxr 22, EC 1.18.1.2
   Ferredoxin oxided form 2Fe 2S + Fe(III)dicitrate -> 2 Citrate + Fe2+ + Ferredoxin oxided form 2Fe 2S  (cytosol)
   Genes: G_PA14_14800 [FIU98_18280] and G_PA14_61060 [FIU98_03840]

8. Ferric dicitrate reductase  fmn, EC 1.18.1.2
   Reduced FMN + 2 Fe(III)dicitrate -> 2 H+ + 4 Citrate + FMN + 2 Fe2+  (cytosol)
   Genes: G_PA14_20140 [FIU98_06480] or G_PA14_61060 [FIU98_03840]

Genes: G_PA14_20140, G_PA14_19660, G_PA14_33810, G_PA14_14800, G_PA14_61060, G_PA_s0001, G_PA14_26360, G_PA14_26400, G_PA14_26390